One subsystem of reduced_model_S14 (LewisLabUCSD/iCHO3K), a genome-scale metabolic model of an organism or community that the file does not name: 9 reactions and 23 genes.

- h2o + nicotinamide adenine dinucleotide + 4-aminobutanal -> 2 proton + nicotinamide adenine dinucleotide - reduced + 4-aminobutanoate in the mitochondrion. Aminobutyraldehyde dehydrogenase (mitochondrial) (EC 1.2.1.-, 1.2.1.19, 1.2.1.3), encoded by Aldh2.
- h2o + acryloyl-coa(4-) -> 3-hydroxypropionyl-coa in the mitochondrion. Propenoyl-CoA hydrolase (m) (EC 4.2.1.116, 4.2.1.17), encoded by Echs1 or (Hadha and Hadhb) or Auh or Ehhadh.
- h2o + 3-hydroxypropionyl-coa -> coenzyme a + proton + 3-hydroxypropanoate in the mitochondrion. 3-hydroxyisobutyryl-Coenzyme A hydrolase (mitochondrial) (EC 3.1.2.4), encoded by Hibch.
- h2o + o2 + spermidine -> hydrogen peroxide + 4-aminobutanal + 1 3 diaminopropane c3h12n2 in the cytosol. Spermidine:(acceptor) oxidoreductase, encoded by Smox.
- h2o + o2 + 1 3 diaminopropane c3h12n2 -> ammonium + hydrogen peroxide + beta-aminopropion aldehyde in the cytosol. 1,3-Diaminopropane:oxygen oxidoreductase (deaminating), encoded by Aoc3 or LOC100771382 or Aoc2 or LOC100763954.
- h2o + nicotinamide adenine dinucleotide + beta-aminopropion aldehyde -> 2 proton + nicotinamide adenine dinucleotide - reduced + beta-alanine in the cytosol. beta-Aminopropion aldehyde:NAD+ oxidoreductase, encoded by LOC100757658 or Aldh7a1 or Aldh9a1 or Aldh1b1 or Aldh1a2 or LOC100761706.
- atp c10h12n5o13p3 + beta-alanine + l-histidine -> proton + phosphate + adp c10h12n5o10p2 + l-carnosine in the cytosol. carnosine synthase, encoded by Carns1.
- h2o + l-carnosine -> beta-alanine + l-histidine in the cytosol. Nalpha-(beta-alanyl)-L-histidine hydrolase IR, encoded by Cndp1 or Cndp2.
- h2o + nicotinamide adenine dinucleotide + 4-aminobutanal -> 2 proton + nicotinamide adenine dinucleotide - reduced + 4-aminobutanoate in the cytosol. Aminobutyraldehyde dehydrogenase (EC 1.2.1.-, 1.2.1.19, 1.2.1.3), encoded by Aldh9a1 or LOC100761706 or LOC100768367 or LOC100768654.

Genes: Aoc3, LOC100771382, Aoc2, LOC100763954, Aldh9a1, LOC100761706, LOC100768367, LOC100768654, Aldh2, LOC100757658, Aldh7a1, Aldh1b1, Aldh1a2, Carns1, Cndp1, Cndp2, Echs1, Hadha, Hadhb, Auh, Ehhadh, Smox, Hibch

Subsystem: BETA-ALANINE METABOLISM